AGORA2 Escherichia coli DEC1A: Geraniol degradation
Organism: Escherichia coli DEC1A
4 reactions and 9 genes.

reaction | equation | compartment | EC | gene rule | PMID
GDPDPL: geranyl-diphosphate diphosphate-lyase [(3R)-linalool-forming] | Geranyl diphosphate + H2O <-> (3R)-Linalool + Diphosphate | cytosol | - | BE46_RS18205 or WP_001295939.1 | -
GRNLOR: geranial:NAD+ oxidoreductase | H2O + NAD+ + trans-Citral <-> Geranic acid + 2 H+ + NADH | cytosol | - | WP_001289165.1 or WP_000799949.1 or BE46_RS05910 | -
HMHOR: 3-hydroxy-5-methylhex-4-enoyl-CoA:NAD+ oxidoreductase | 3-Hydroxy-5-methylhex-4-enoyl-CoA + NAD+ <-> 5-Methyl-3-oxo-4-hexenoyl-CoA + H+ + NADH | cytosol | - | BE46_RS03520 or BE46_RS11145 | -
HMPGCOAAL: 3-hydroxy-3-(4-methylpent-3-en-1-yl)glutaryl-CoA acetate-lyase | 3-Hydroxy-3-(4-methylpent-3-en-1-yl)glutaryl-CoA <-> 7-Methyl-3-oxo-6-octenoyl-CoA + Acetate | cytosol | - | BE46_RS06800 or WP_000224714.1 | -